Phenylalanine metabolism in Staphylococcus aureus M0374
Subsystem of AGORA2 Staphylococcus aureus M0374, a genome-scale metabolic model of Staphylococcus aureus M0374, version 2.01. It holds 11 reactions and 11 genes.

1. 3-deoxy-D-arabino-heptulosonate 7-phosphate synthetase (DDPA), EC 4.1.2.15
   D-Erythrose 4-phosphate + H2O + Phosphoenolpyruvate -> 2-Dehydro-3-deoxy-D-arabino-heptonate 7-phosphate + phosphate  (cytosol)
   Genes: unknown gene and UI3_RS08130 and unknown gene
   MetaNetX MNXR1486

2. 3-dehydroquinate synthase (DHQS), EC 4.2.3.4
   2-Dehydro-3-deoxy-D-arabino-heptonate 7-phosphate -> 3-Dehydroquinate + phosphate  (cytosol)
   Genes: UI3_RS06820
   MetaNetX MNXR1594

3. 3-dehydroquinate dehydratase, irreversible (DHQTi), EC 4.2.1.10
   3-Dehydroquinate -> 3-Dehydroshikimate + H2O  (cytosol)
   Genes: UI3_RS17185
   MetaNetX MNXR55233

4. shikimate dehydrogenase (SHK3Dr), EC 1.1.1.25
   3-Dehydroshikimate + H+ + NADPH <-> NADP+ + Shikimate  (cytosol)
   Genes: UI3_RS07450
   MetaNetX MNXR55917

5. shikimate kinase (SHKK), EC 2.7.1.71
   ATP + Shikimate -> ADP + H+ + Shikimate 5-phosphate  (cytosol)
   Genes: 1158527.3.628_1.peg
   MetaNetX MNXR4842

6. 3-phosphoshikimate 1-carboxyvinyltransferase (PSCVT), EC 2.5.1.19
   Phosphoenolpyruvate + Shikimate 5-phosphate <-> 5-O-(1-Carboxyvinyl)-3-phosphoshikimate + phosphate  (cytosol)
   Genes: 1158527.3.551_6.peg
   MetaNetX MNXR4464

7. chorismate synthase (CHORS), EC 4.2.3.5
   5-O-(1-Carboxyvinyl)-3-phosphoshikimate -> chorismate + phosphate  (cytosol)
   Genes: 1158527.3.553.peg
   MetaNetX MNXR1160

8. chorismate mutase (CHORM), EC 5.4.99.5
   chorismate -> Prephenate  (cytosol)
   Genes: 1158527.3.824_10.peg
   MetaNetX MNXR1159

9. L-arogenate:2-oxoglutarate aminotransferase (LARGNAT), EC 2.6.1.57
   L-Arogenate + Oxaloacetate <-> L-aspartate + Prephenate  (cytosol)
   Genes: 1158527.3.1089_21.peg or 1158527.3.2532_17.peg
   MetaNetX MNXR8691

10. prephenate dehydratase (PPNDH), EC 4.2.1.51
   H+ + Prephenate -> CO2 + H2O + keto-phenylpyruvate  (cytosol)
   Genes: 1158527.3.1068_13.peg
   MetaNetX MNXR4404

11. Phenylalanine Transaminase (PHETA1), EC 2.6.1.1, 2.6.1.42, 2.6.1.5, 2.6.1.57, 2.6.1.58, 2.6.1.9
   2-Oxoglutarate + L-phenylalanine <-> L-glutamate + keto-phenylpyruvate  (cytosol)
   Genes: 1158527.3.1089_21.peg or 1158527.3.2532_17.peg
   Rhea 25155; KEGG R00694; MetaNetX MNXR102631

Genes: 1158527.3.824_10.peg, 1158527.3.553.peg, UI3_RS08130, UI3_RS06820, UI3_RS17185, 1158527.3.1089_21.peg, 1158527.3.2532_17.peg, 1158527.3.1068_13.peg, 1158527.3.551_6.peg, UI3_RS07450, 1158527.3.628_1.peg